A KEGG organism pathway
Organism: Encephalitozoon intestinalis (Eukaryotes > Fungi > Fungi incertae sedis > Microsporidia)
Genes are placed on KEGG's reference pathway by orthology. The organism may not use every step.
Only part of this genome's gene assignments is listed here.

Reactions
* AMP <=> ADP. ATP + AMP <=> 2 ADP (R00127, EC 2.7.4.3). Catalysed by adenylate kinase: Eint_060570.
* GMP <=> GDP. ATP + GMP <=> ADP + GDP (R00332, EC 2.7.4.8). Catalysed by guanylate kinase: Eint_011150.
* dGMP <=> dGDP. ATP + dGMP <=> ADP + dGDP (R02090, EC 2.7.4.8). Catalysed by guanylate kinase: Eint_011150.
* CMP <=> CDP. ATP + CMP <=> ADP + CDP (R00512, EC 2.7.4.25). Catalysed by CMP/dCMP kinase: Eint_031160.
* Deoxyuridine => dUMP. ATP + Deoxyuridine <=> ADP + dUMP (R02099, EC 2.7.1.21). Catalysed by thymidine kinase: Eint_010630.
* dCMP <=> dCDP. ATP + dCMP <=> ADP + dCDP (R01665, EC 2.7.4.25). Catalysed by CMP/dCMP kinase: Eint_031160.
* Thymidine => dTMP. ATP + Thymidine <=> ADP + dTMP (R01567, EC 2.7.1.21). Catalysed by thymidine kinase: Eint_010630.
* dAMP <=> dADP. ATP + dAMP <=> ADP + dADP (R01547, EC 2.7.4.3). Catalysed by adenylate kinase: Eint_060570.

The pathway described above: Nucleotide metabolism - Encephalitozoon intestinalis
KEGG pathway ein01232
Class: Pathway map
